DP (cumbof/muODE): stearate biosynthesis II (bacteria and plants)
Organism: an organism or community that the file does not name
114 reactions and 12 genes.

1. Butanoate:CoA ligase (AMP-forming) (rxn00873_c0), EC 6.2.1.2, 6.2.1.3
   ATP + CoA + Butyrate => PPi + H+ + AMP + Butyryl-CoA  (cytosol)
   Genes: DS996354_1_40 or DS996359_1_150 or DS996359_1_69

2. Palmitate:CoA ligase (AMP-forming) (rxn00947_c0), EC 6.2.1.2, 6.2.1.3
   ATP + CoA + Palmitate => PPi + H+ + AMP + Palmitoyl-CoA  (cytosol)
   Genes: DS996354_1_40 or DS996359_1_150 or DS996359_1_69

3. FACOAL140(ISO) (rxn05247_c0), EC 6.2.1.2, 6.2.1.3
   ATP + CoA + fa1 => PPi + AMP + fa1coa  (cytosol)
   Genes: DS996354_1_40 or DS996359_1_150 or DS996359_1_69

4. FACOAL150(anteiso) (rxn05248_c0), EC 6.2.1.2, 6.2.1.3
   ATP + CoA + fa4 => PPi + AMP + fa4coa  (cytosol)
   Genes: DS996354_1_40 or DS996359_1_150 or DS996359_1_69

5. FACOAL150(ISO) (rxn05249_c0), EC 6.2.1.2, 6.2.1.3
   ATP + CoA + fa3 => PPi + AMP + fa3coa  (cytosol)
   Genes: DS996354_1_40 or DS996359_1_150 or DS996359_1_69

6. FACOAL160(ISO) (rxn05250_c0), EC 6.2.1.2, 6.2.1.3
   ATP + CoA + fa6 => PPi + AMP + fa6coa  (cytosol)
   Genes: DS996354_1_40 or DS996359_1_150 or DS996359_1_69

7. FACOAL170(anteiso) (rxn05251_c0), EC 6.2.1.2, 6.2.1.3
   ATP + CoA + fa12 => PPi + AMP + fa12coa  (cytosol)
   Genes: DS996354_1_40 or DS996359_1_150 or DS996359_1_69

8. FACOAL170(ISO) (rxn05252_c0), EC 6.2.1.2, 6.2.1.3
   ATP + CoA + fa11 => PPi + AMP + fa11coa  (cytosol)
   Genes: DS996354_1_40 or DS996359_1_150 or DS996359_1_69

9. Dodecanoyl-[acyl-carrier protein]:malonyl-CoA C-acyltransferase(decarboxylating, oxoacyl- and enoyl-reducing) (rxn05324_c0), EC 2.3.1.85, 2.3.1.86
   H+ + NADH + (2E)-Dodecenoyl-[acp] => NAD + Dodecanoyl-ACP  (cytosol)
   Genes: DS996351_1_210 or DS996353_1_35 or DS996354_1_40 or DS996359_1_150 or DS996359_1_69

10. dodecanoyl-[acyl-carrier-protein]:malonyl-[acyl-carrier-protein] C-acyltransferase (decarboxylating) (rxn05345_c0), EC 2.3.1.85, 2.3.1.86
   H+ + Dodecanoyl-ACP + Malonyl-acyl-carrierprotein- => CO2 + 3-oxotetradecanoyl-acp + ACP  (cytosol)
   Genes: DS996351_1_159 or DS996351_1_162 or DS996354_1_40 or DS996359_1_150 or DS996359_1_69

11. (3R)-3-Hydroxytetradecanoyl-[acyl-carrier-protein]:NADP+ oxidoreductase (rxn05342_c0), EC 2.3.1.85, 2.3.1.86
   NADP + HMA <=> H+ + NADPH + 3-oxotetradecanoyl-acp  (cytosol)
   Genes: DS996351_1_161 or DS996351_1_210 or DS996354_1_40 or DS996359_1_150 or DS996359_1_69

12. Dodecanoyl-[acyl-carrier-protein] hydrolase (rxn06556_c0), EC 3.1.2.21
   H2O + Dodecanoyl-ACP => H+ + ACP + ddca  (cytosol)
   Genes: DS996359_1_105 or DS996359_1_125 or DS996359_1_515

13. acyl-coenzyme A ligase (rxn09452_c0), EC 6.2.1.2, 6.2.1.3
   ATP + CoA + ddca => PPi + H+ + AMP + Lauroyl-CoA  (cytosol)
   Genes: DS996354_1_40 or DS996359_1_150 or DS996359_1_69

14. (3R)-3-Hydroxybutanoyl-[acyl-carrier-protein] hydro-lyase (rxn05329_c0), EC 4.2.1.59
   (R)-3-Hydroxybutanoyl-[acyl-carrier protein] => H2O + But-2-enoyl-[acyl-carrier protein]  (cytosol)
   Genes: DS996359_1_729

15. Butyryl-[acyl-carrier protein]:malonyl-CoA C-acyltransferase(decarboxylating, oxoacyl- and enoyl-reducing) (rxn05322_c0), EC 2.3.1.85, 2.3.1.86
   H+ + NADH + But-2-enoyl-[acyl-carrier protein] => NAD + Butyryl-ACP  (cytosol)
   Genes: DS996351_1_210 or DS996353_1_35 or DS996354_1_40 or DS996359_1_150 or DS996359_1_69

16. butyryl-[acyl-carrier protein]:malonyl-[acyl-carrier-protein] C-acyltransferase (decarboxylating) (rxn05346_c0), EC 2.3.1.85, 2.3.1.86
   H+ + Butyryl-ACP + Malonyl-acyl-carrierprotein- => CO2 + 3-Oxohexanoyl-[acp] + ACP  (cytosol)
   Genes: DS996351_1_159 or DS996351_1_162 or DS996354_1_40 or DS996359_1_150 or DS996359_1_69

17. (3R)-3-Hydroxyhexanoyl-[acyl-carrier-protein]:NADP+ oxidoreductase (rxn05337_c0), EC 2.3.1.85, 2.3.1.86
   NADP + D-3-Hydroxyhexanoyl-[acp] <=> H+ + NADPH + 3-Oxohexanoyl-[acp]  (cytosol)
   Genes: DS996351_1_161 or DS996351_1_210 or DS996354_1_40 or DS996359_1_150 or DS996359_1_69

18. 3-hydroxyacyl-[acyl-carrier-protein] dehydratase (n-C4:0) (rxn07981_c0), EC 4.2.1.59
   (R)-3-Hydroxyacyl-[acyl-carrier protein] <=> H2O + But-2-enoyl-[acyl-carrier protein]  (cytosol)
   Genes: DS996359_1_729

19. (3R)-3-Hydroxybutanoyl-[acyl-carrier-protein] hydro-lyase (rxn05330_c0), EC 2.3.1.85, 2.3.1.86
   D-3-Hydroxyhexanoyl-[acp] <=> H2O + (2E)-Hexenoyl-[acp]  (cytosol)
   Genes: DS996351_1_210 or DS996354_1_40 or DS996359_1_150 or DS996359_1_69 or DS996359_1_729

20. Hexanoyl-[acyl-carrier protein]:malonyl-CoA C-acyltransferase(decarboxylating, oxoacyl- and enoyl-reducing) (rxn05326_c0), EC 2.3.1.85, 2.3.1.86
   H+ + NADH + (2E)-Hexenoyl-[acp] => NAD + Hexanoyl-ACP  (cytosol)
   Genes: DS996351_1_210 or DS996353_1_35 or DS996354_1_40 or DS996359_1_150 or DS996359_1_69

21. hexanoyl-[acyl-carrier protein]:malonyl-[acyl-carrier-protein] C-acyltransferase (decarboxylating) (rxn05350_c0), EC 2.3.1.85, 2.3.1.86
   H+ + Hexanoyl-ACP + Malonyl-acyl-carrierprotein- => CO2 + 3-oxooctanoyl-acp + ACP  (cytosol)
   Genes: DS996351_1_159 or DS996351_1_162 or DS996354_1_40 or DS996359_1_150 or DS996359_1_69

22. (3R)-3-Hydroxyoctanoyl-[acyl-carrier-protein]:NADP+ oxidoreductase (rxn05341_c0), EC 2.3.1.85, 2.3.1.86
   NADP + (R)-3-Hydroxyoctanoyl-[acyl-carrier protein] <=> H+ + NADPH + 3-oxooctanoyl-acp  (cytosol)
   Genes: DS996351_1_161 or DS996351_1_210 or DS996354_1_40 or DS996359_1_150 or DS996359_1_69

23. (3R)-3-Hydroxypalmitoyl-[acyl-carrier-protein] hydro-lyase (rxn05332_c0), EC 2.3.1.85, 2.3.1.86
   R-3-hydroxypalmitoyl-acyl-carrierprotein- <=> H2O + (2E)-Hexadecenoyl-[acp]  (cytosol)
   Genes: DS996351_1_210 or DS996354_1_40 or DS996359_1_150 or DS996359_1_69 or DS996359_1_729

24. Hexadecanoyl-[acyl-carrier protein]:malonyl-CoA C-acyltransferase(decarboxylating, oxoacyl- and enoyl-reducing) (rxn05328_c0), EC 2.3.1.85, 2.3.1.86
   H+ + NADH + (2E)-Hexadecenoyl-[acp] => NAD + hexadecanoyl-acp  (cytosol)
   Genes: DS996351_1_210 or DS996353_1_35 or DS996354_1_40 or DS996359_1_150 or DS996359_1_69

25. trans hexadecenoyl-[acp] reductase (rxn08392_c0), EC 1.3.1.9
   H+ + NADH + (2E)-Hexadecenoyl-[acp] => NAD + Palmitoyl-ACP  (cytosol)
   Genes: DS996353_1_35

26. 3-oxoacyl-[acyl-carrier-protein] synthase (n-C18:0) (rxn08001_c0), EC 2.3.1.179, 2.3.1.41
   H+ + Malonyl-acyl-carrierprotein- + Palmitoyl-ACP => CO2 + ACP + 3-Oxooctadecanoyl-[acyl-carrier protein]  (cytosol)
   Genes: DS996351_1_159

27. 3-oxoacyl-[acyl-carrier-protein] reductase (n-C18:0) (rxn07992_c0), EC 1.1.1.100
   H+ + NADPH + 3-Oxooctadecanoyl-[acyl-carrier protein] <=> NADP + R-3-Hydroxyoctadecanoyl-acyl-carrierprotein-  (cytosol)
   Genes: DS996351_1_161

28. 3-hydroxyacyl-[acyl-carrier-protein] dehydratase (n-C18:0) (rxn07979_c0), EC 4.2.1.59
   R-3-Hydroxyoctadecanoyl-acyl-carrierprotein- => H2O + trans-octadec-2-enoyl-[acyl-carrier protein]  (cytosol)
   Genes: DS996359_1_729

29. (3R)-3-Hydroxybutanoyl-[acyl-carrier-protein] hydro-lyase (rxn05334_c0), EC 2.3.1.85, 2.3.1.86
   (R)-3-Hydroxyoctanoyl-[acyl-carrier protein] => H2O + (2E)-Octenoyl-[acp]  (cytosol)
   Genes: DS996351_1_210 or DS996354_1_40 or DS996359_1_150 or DS996359_1_69 or DS996359_1_729

30. Octanoyl-[acyl-carrier protein]:malonyl-CoA C-acyltransferase(decarboxylating, oxoacyl- and enoyl-reducing) (rxn05325_c0), EC 2.3.1.85, 2.3.1.86
   H+ + NADH + (2E)-Octenoyl-[acp] => NAD + Octanoyl-ACP  (cytosol)
   Genes: DS996351_1_210 or DS996353_1_35 or DS996354_1_40 or DS996359_1_150 or DS996359_1_69

31. Octanoyl-[acyl-carrier protein]:malonyl-[acyl-carrier-protein] C-acyltransferase (decarboxylating) (rxn05343_c0), EC 2.3.1.85, 2.3.1.86
   H+ + Octanoyl-ACP + Malonyl-acyl-carrierprotein- => CO2 + 3-oxodecanoyl-acp + ACP  (cytosol)
   Genes: DS996351_1_159 or DS996351_1_162 or DS996354_1_40 or DS996359_1_150 or DS996359_1_69

32. (3R)-3-Hydroxydecanoyl-[acyl-carrier-protein]:NADP+ oxidoreductase (rxn05338_c0), EC 2.3.1.85, 2.3.1.86
   H+ + NADPH + 3-oxodecanoyl-acp => NADP + (R)-3-Hydroxydecanoyl-[acyl-carrier protein]  (cytosol)
   Genes: DS996351_1_161 or DS996351_1_210 or DS996354_1_40 or DS996359_1_150 or DS996359_1_69

33. (3R)-3-Hydroxybutanoyl-[acyl-carrier-protein] hydro-lyase (rxn05333_c0), EC 2.3.1.85, 2.3.1.86
   (R)-3-Hydroxydecanoyl-[acyl-carrier protein] <=> H2O + (2E)-Decenoyl-[acp]  (cytosol)
   Genes: DS996351_1_210 or DS996354_1_40 or DS996359_1_150 or DS996359_1_69 or DS996359_1_729

34. Decanoyl-[acyl-carrier protein]:malonyl-CoA C-acyltransferase(decarboxylating, oxoacyl- and enoyl-reducing) (rxn05327_c0), EC 2.3.1.85, 2.3.1.86
   H+ + NADH + (2E)-Decenoyl-[acp] => NAD + Decanoyl-ACP  (cytosol)
   Genes: DS996351_1_210 or DS996353_1_35 or DS996354_1_40 or DS996359_1_150 or DS996359_1_69

35. Decanoyl-[acyl-carrier protein]:malonyl-[acyl-carrier-protein] C-acyltransferase (decarboxylating) (rxn05348_c0), EC 2.3.1.85, 2.3.1.86
   H+ + Decanoyl-ACP + Malonyl-acyl-carrierprotein- => CO2 + 3-oxododecanoyl-acp + ACP  (cytosol)
   Genes: DS996351_1_159 or DS996351_1_162 or DS996354_1_40 or DS996359_1_150 or DS996359_1_69

36. (3R)-3-Hydroxydodecanoyl-[acyl-carrier-protein]:NADP+ oxidoreductase (rxn05340_c0), EC 2.3.1.85, 2.3.1.86
   NADP + D-3-Hydroxydodecanoyl-[acp] <=> H+ + NADPH + 3-oxododecanoyl-acp  (cytosol)
   Genes: DS996351_1_161 or DS996351_1_210 or DS996354_1_40 or DS996359_1_150 or DS996359_1_69

37. fatty-acyl-ACP hydrolase (rxn08433_c0), EC 3.1.2.14
   H2O + Decanoyl-ACP => H+ + ACP + Decanoate  (cytosol)

38. fatty-acid--CoA ligase (decanoate), peroxisomal (rxn09453_c0), EC 6.2.1.2, 6.2.1.3
   ATP + CoA + Decanoate => PPi + H+ + AMP + Decanoyl-CoA  (cytosol)
   Genes: DS996354_1_40 or DS996359_1_150 or DS996359_1_69

39. fatty-acyl-ACP hydrolase (rxn08438_c0), EC 3.1.2.14
   H2O + Octanoyl-ACP => H+ + ACP + octanoate  (cytosol)

40. octanoyl-CoA ligase (rxn09444_c0), EC 6.2.1.2, 6.2.1.3
   ATP + CoA + octanoate => PPi + H+ + AMP + Octanoyl-CoA  (cytosol)
   Genes: DS996354_1_40 or DS996359_1_150 or DS996359_1_69

41. (3R)-3-Hydroxypalmitoyl-[acyl-carrier-protein] hydro-lyase (rxn05335_c0), EC 2.3.1.85, 2.3.1.86
   HMA <=> H2O + (2E)-Tetradecenoyl-[acp]  (cytosol)
   Genes: DS996351_1_210 or DS996354_1_40 or DS996359_1_150 or DS996359_1_69 or DS996359_1_729

42. Tetradecanoyl-[acyl-carrier protein]:malonyl-CoA C-acyltransferase(decarboxylating, oxoacyl- and enoyl-reducing) (rxn05323_c0), EC 2.3.1.85, 2.3.1.86
   H+ + NADH + (2E)-Tetradecenoyl-[acp] => NAD + Myristoyl-ACP  (cytosol)
   Genes: DS996351_1_210 or DS996353_1_35 or DS996354_1_40 or DS996359_1_150 or DS996359_1_69

43. Tetradecanoyl-[acyl-carrier protein]:malonyl-[acyl-carrier-protein] C-acyltransferase (decarboxylating) (rxn05344_c0), EC 2.3.1.85, 2.3.1.86
   H+ + Myristoyl-ACP + Malonyl-acyl-carrierprotein- => CO2 + 3-oxohexadecanoyl-acp + ACP  (cytosol)
   Genes: DS996351_1_159 or DS996351_1_162 or DS996354_1_40 or DS996359_1_150 or DS996359_1_69

44. (3R)-3-Hydroxypalmitoyl-[acyl-carrier-protein]:NADP+ oxidoreductase (rxn05336_c0), EC 2.3.1.85, 2.3.1.86
   NADP + R-3-hydroxypalmitoyl-acyl-carrierprotein- <=> H+ + NADPH + 3-oxohexadecanoyl-acp  (cytosol)
   Genes: DS996351_1_161 or DS996351_1_210 or DS996354_1_40 or DS996359_1_150 or DS996359_1_69

45. fatty-acyl-ACP hydrolase (rxn08434_c0), EC 3.1.2.14
   H2O + Myristoyl-ACP => H+ + ACP + Myristic acid  (cytosol)

46. acyl-coenzyme A ligase (rxn05736_c0), EC 6.2.1.2, 6.2.1.3
   ATP + CoA + Myristic acid => PPi + H+ + AMP + Myristoyl-CoA  (cytosol)
   Genes: DS996354_1_40 or DS996359_1_150 or DS996359_1_69

47. (3R)-3-Hydroxybutanoyl-[acyl-carrier protein]:NADP+ oxidoreductase (rxn05339_c0), EC 2.3.1.85, 2.3.1.86
   NADP + (R)-3-Hydroxybutanoyl-[acyl-carrier protein] <=> H+ + NADPH + Acetoacetyl-ACP  (cytosol)
   Genes: DS996351_1_161 or DS996351_1_210 or DS996354_1_40 or DS996359_1_150 or DS996359_1_69

48. Acyl-[acyl-carrier-protein]:malonyl-[acyl-carrier-protein] C-acyltransferase (decarboxylating) (rxn05347_c0), EC 2.3.1.85, 2.3.1.86
   H+ + Malonyl-acyl-carrierprotein- + Acetyl-ACP => CO2 + Acetoacetyl-ACP + ACP  (cytosol)
   Genes: DS996351_1_159 or DS996351_1_162 or DS996354_1_40 or DS996359_1_150 or DS996359_1_69

49. 4-methyl-3-oxo-hexanoyl-ACP:NADP+ oxidoreductase (rxn05360_c0), EC 1.1.1.100
   H+ + NADPH + 4-methyl-3-oxo-hexanoyl-ACP <=> NADP + 4-methyl-3-hydroxy-hexanoyl-ACP  (cytosol)
   Genes: DS996351_1_161

50. 6-methyl-3-oxo-octanoyl-ACP:NADP+ oxidoreductase (rxn05364_c0), EC 1.1.1.100
   H+ + NADPH + 6-methyl-3-oxo-octanoyl-ACP <=> NADP + 6-methyl-3-hydroxy-octanoyl-ACP  (cytosol)
   Genes: DS996351_1_161

51. 8-methyl-3-oxo-decanoyl-ACP:NADP+ oxidoreductase (rxn05368_c0), EC 1.1.1.100
   H+ + NADPH + 8-methyl-3-oxo-decanoyl-ACP <=> NADP + 8-methyl-3-hydroxy-decanoyl-ACP  (cytosol)
   Genes: DS996351_1_161

52. 10-methyl-3-oxo-dodecanoyl-ACP:NADP+ oxidoreductase (rxn05372_c0), EC 1.1.1.100
   H+ + NADPH + 10-methyl-3-oxo-dodecanoyl-ACP <=> NADP + 10-methyl-3-hydroxy-dodecanoyl-ACP  (cytosol)
   Genes: DS996351_1_161

53. 12-methyl-3-oxo-tetra-decanoyl-ACP:NADP+ oxidoreductase (rxn05376_c0), EC 1.1.1.100
   H+ + NADPH + 12-methyl-3-oxo-tetra-decanoyl-ACP <=> NADP + 12-methyl-3-hydroxy-tetra-decanoyl-ACP  (cytosol)
   Genes: DS996351_1_161

54. 14-methyl-3-oxo-hexa-decanoyl-ACP:NADP+ oxidoreductase (rxn05380_c0), EC 1.1.1.100
   H+ + NADPH + 14-methyl-3-oxo-hexa-decanoyl-ACP <=> NADP + 14-methyl-3-hydroxy-hexa-decanoyl-ACP  (cytosol)
   Genes: DS996351_1_161

55. 5-methyl-3-oxo-hexanoyl-ACP:NADP+ oxidoreductase (rxn05385_c0), EC 1.1.1.100
   H+ + NADPH + 5-methyl-3-oxo-hexanoyl-ACP <=> NADP + 5-methyl-3-hydroxy-hexanoyl-ACP  (cytosol)
   Genes: DS996351_1_161

56. 7-methyl-3-oxo-octanoyl-ACP:NADP+ oxidoreductase (rxn05389_c0), EC 1.1.1.100
   H+ + NADPH + 7-methyl-3-oxo-octanoyl-ACP <=> NADP + 7-methyl-3-hydroxy-octanoyl-ACP  (cytosol)
   Genes: DS996351_1_161

57. 9-methyl-3-oxo-decanoyl-ACP:NADP+ oxidoreductase (rxn05393_c0), EC 1.1.1.100
   H+ + NADPH + 9-methyl-3-oxo-decanoyl-ACP <=> NADP + 9-methyl-3-hydroxy-decanoyl-ACP  (cytosol)
   Genes: DS996351_1_161

58. 11-methyl-3-oxo-dodecanoyl-ACP:NADP+ oxidoreductase (rxn05397_c0), EC 1.1.1.100
   H+ + NADPH + 11-methyl-3-oxo-dodecanoyl-ACP <=> NADP + 11-methyl-3-hydroxy-dodecanoyl-ACP  (cytosol)
   Genes: DS996351_1_161

59. 13-methyl-3-oxo-tetra-decanoyl-ACP:NADP+ oxidoreductase (rxn05401_c0), EC 1.1.1.100
   H+ + NADPH + 13-methyl-3-oxo-tetra-decanoyl-ACP <=> NADP + 13-methyl-3-hydroxy-tetra-decanoyl-ACP  (cytosol)
   Genes: DS996351_1_161

60. 15-methyl-3-oxo-hexa-decanoyl-ACP:NADP+ oxidoreductase (rxn05405_c0), EC 1.1.1.100
   H+ + NADPH + 15-methyl-3-oxo-hexa-decanoyl-ACP <=> NADP + 15-methyl-3-hydroxy-hexa-decanoyl-ACP  (cytosol)
   Genes: DS996351_1_161

61. 4-methyl-3-oxo-pentanoyl-ACP:NADP+ oxidoreductase (rxn05410_c0), EC 1.1.1.100
   H+ + NADPH + 4-methyl-3-oxo-pentanoyl-ACP <=> NADP + 4-methyl-3-hydroxy-pentanoyl-ACP  (cytosol)
   Genes: DS996351_1_161

62. 6-methyl-3-oxo-heptanoyl-ACP:NADP+ oxidoreductase (rxn05414_c0), EC 1.1.1.100
   H+ + NADPH + 6-methyl-3-oxo-heptanoyl-ACP <=> NADP + 6-methyl-3-hydroxy-heptanoyl-ACP  (cytosol)
   Genes: DS996351_1_161

63. 8-methyl-3-oxo-nonanoyl-ACP:NADP+ oxidoreductase (rxn05418_c0), EC 1.1.1.100
   H+ + NADPH + 8-methyl-3-oxo-nonanoyl-ACP <=> NADP + 8-methyl-3-hydroxy-nonanoyl-ACP  (cytosol)
   Genes: DS996351_1_161

64. 10-methyl-3-oxo-undecanoyl-ACP:NADP+ oxidoreductase (rxn05422_c0), EC 1.1.1.100
   H+ + NADPH + 10-methyl-3-oxo-undecanoyl-ACP <=> NADP + 10-methyl-3-hydroxy-undecanoyl-ACP  (cytosol)
   Genes: DS996351_1_161

65. 12-methyl-3-oxo-tridecanoyl-ACP:NADP+ oxidoreductase (rxn05426_c0), EC 1.1.1.100
   H+ + NADPH + 12-methyl-3-oxo-tridecanoyl-ACP <=> NADP + 12-methyl-3-hydroxy-tridecanoyl-ACP  (cytosol)
   Genes: DS996351_1_161

66. 14-methyl-3-oxo-pentadecanoyl-ACP:NADP+ oxidoreductase (rxn05430_c0), EC 1.1.1.100
   H+ + NADPH + 14-methyl-3-oxo-pentadecanoyl-ACP <=> NADP + 14-methyl-3-hydroxy-pentadecanoyl-ACP  (cytosol)
   Genes: DS996351_1_161

67. 3-Hydroxyoctodecanoyl-ACP:NADP+ oxidoreductase (rxn05461_c0), EC 1.1.1.100
   H+ + NADPH + 3-Oxooctodecanoyl-ACP <=> NADP + 3-Hydroxyoctodecanoyl-ACP  (cytosol)
   Genes: DS996351_1_161

68. acyl-[acyl-carrier-protein]:NAD+ oxidoreductase (rxn05994_c0), EC 1.3.1.9
   H+ + NADH + trans-2,3-Dehydroacyl-[acyl-carrier protein] => NAD + Acyl-[acyl-carrier protein]  (cytosol)
   Genes: DS996353_1_35

69. (3R)-3-Hydroxypalmitoyl-[acyl-carrier protein] hydro-lyase (rxn06698_c0), EC 4.2.1.59
   R-3-hydroxypalmitoyl-acyl-carrierprotein- <=> H2O + 2-Hexadecenoyl-[acyl-carrier protein]  (cytosol)
   Genes: DS996359_1_729

70. rxn07579 (rxn07579_c0), EC 1.3.1.9
   H+ + NADH + (2E)-Octadecenoyl-[acp] => NAD + Stearoyl-[acyl-carrier protein]  (cytosol)
   Genes: DS996353_1_35

71. rxn11700 (rxn11700_c0), EC 3.1.2.14
   H2O + Stearoyl-[acyl-carrier protein] => H+ + ACP + ocdca  (cytosol)

72. acyl-coenzyme A ligase (rxn09449_c0), EC 6.2.1.2, 6.2.1.3
   ATP + CoA + ocdca => PPi + H+ + AMP + strcoa  (cytosol)
   Genes: DS996354_1_40 or DS996359_1_150 or DS996359_1_69

73. 3-oxoacyl-[acyl-carrier-protein] synthase (n-C12:1) (rxn07997_c0), EC 2.3.1.179, 2.3.1.41
   H+ + Malonyl-acyl-carrierprotein- + cis-dec-3-enoyl-[acyl-carrier protein] => CO2 + ACP + 3-oxo-cis-dodec-5-enoyl-[acyl-carrier protein]  (cytosol)
   Genes: DS996351_1_159

74. 3-oxoacyl-[acyl-carrier-protein] reductase (n-C12:1) (rxn07987_c0), EC 1.1.1.100
   H+ + NADPH + 3-oxo-cis-dodec-5-enoyl-[acyl-carrier protein] <=> NADP + (R)-3-hydroxy-cis-dodec-5-enoyl-[acyl-carrier protein]  (cytosol)
   Genes: DS996351_1_161

75. 3-hydroxyacyl-[acyl-carrier-protein] dehydratase (n-C12:1) (rxn07976_c0), EC 4.2.1.59
   (R)-3-hydroxy-cis-dodec-5-enoyl-[acyl-carrier protein] => H2O + trans-3-cis-5-dodecenoyl-[acyl-carrier protein]  (cytosol)
   Genes: DS996359_1_729

76. enoyl-[acyl-carrier-protein] reductase (NADH) (n-C12:1) (rxn08386_c0), EC 1.3.1.9
   H+ + NADH + trans-3-cis-5-dodecenoyl-[acyl-carrier protein] <=> NAD + cis-dodec-5-enoyl-[acyl-carrier protein]  (cytosol)
   Genes: DS996353_1_35

77. 3-oxoacyl-[acyl-carrier-protein] synthase (n-C14:1) (rxn07998_c0), EC 2.3.1.179, 2.3.1.41
   H+ + Malonyl-acyl-carrierprotein- + cis-dodec-5-enoyl-[acyl-carrier protein] => CO2 + ACP + 3-oxo-cis-myristol-7-eoyl-[acyl-carrier protein]  (cytosol)
   Genes: DS996351_1_159

78. 3-oxoacyl-[acyl-carrier-protein] reductase (n-C14:1) (rxn07989_c0), EC 1.1.1.100
   H+ + NADPH + 3-oxo-cis-myristol-7-eoyl-[acyl-carrier protein] <=> NADP + (R)-3-hydroxy-cis-myristol-7-eoyl-[acyl-carrier protein]  (cytosol)
   Genes: DS996351_1_161

79. 3-hydroxyacyl-[acyl-carrier-protein] dehydratase (n-C14:1) (rxn07977_c0), EC 4.2.1.59
   (R)-3-hydroxy-cis-myristol-7-eoyl-[acyl-carrier protein] => H2O + trans-3-cis-7-myristoleoyl-[acyl-carrier protein]  (cytosol)
   Genes: DS996359_1_729

80. enoyl-[acyl-carrier-protein] reductase (NADH) (n-C14:1) (rxn08390_c0), EC 1.3.1.9
   H+ + NADH + trans-3-cis-7-myristoleoyl-[acyl-carrier protein] <=> NAD + Tetradecenoyl-ACP  (cytosol)
   Genes: DS996353_1_35

81. 3-oxoacyl-[acyl-carrier-protein] synthase (n-C16:1) (rxn08000_c0), EC 2.3.1.179, 2.3.1.41
   H+ + Malonyl-acyl-carrierprotein- + Tetradecenoyl-ACP => CO2 + ACP + 3-oxo-cis-palm-9-eoyl-[acyl-carrier protein]  (cytosol)
   Genes: DS996351_1_159

82. 3-oxoacyl-[acyl-carrier-protein] reductase (n-C16:1) (rxn07991_c0), EC 1.1.1.100
   H+ + NADPH + 3-oxo-cis-palm-9-eoyl-[acyl-carrier protein] <=> NADP + (R)-3-hydroxy-cis-palm-9-eoyl-[acyl-carrier protein]  (cytosol)
   Genes: DS996351_1_161

83. 3-hydroxyacyl-[acyl-carrier-protein] dehydratase (n-C16:1) (rxn07978_c0), EC 4.2.1.59
   (R)-3-hydroxy-cis-palm-9-eoyl-[acyl-carrier protein] => H2O + trans-3-cis-9-palmitoleoyl-[acyl-carrier protein]  (cytosol)
   Genes: DS996359_1_729

84. enoyl-[acyl-carrier-protein] reductase (NADH) (n-C16:1) (rxn08394_c0), EC 1.3.1.9
   H+ + NADH + trans-3-cis-9-palmitoleoyl-[acyl-carrier protein] <=> NAD + Hexadecenoyl-ACP  (cytosol)
   Genes: DS996353_1_35

85. 3-oxoacyl-[acyl-carrier-protein] synthase (n-C18:1) (rxn08002_c0), EC 2.3.1.179, 2.3.1.41
   H+ + Malonyl-acyl-carrierprotein- + Hexadecenoyl-ACP => CO2 + ACP + 3-oxo-cis-vacc-11-enoyl-[acyl-carrier protein]  (cytosol)
   Genes: DS996351_1_159

86. 3-oxoacyl-[acyl-carrier-protein] reductase (n-C18:1) (rxn07993_c0), EC 1.1.1.100
   H+ + NADPH + 3-oxo-cis-vacc-11-enoyl-[acyl-carrier protein] <=> NADP + (R)-3-hydroxy-cis-vacc-11-enoyl-[acyl-carrier protein]  (cytosol)
   Genes: DS996351_1_161

87. 3-hydroxyacyl-[acyl-carrier-protein] dehydratase (n-C18:1) (rxn07980_c0), EC 4.2.1.59
   (R)-3-hydroxy-cis-vacc-11-enoyl-[acyl-carrier protein] => H2O + trans-3-cis-11-vacceoyl-[acyl-carrier protein]  (cytosol)
   Genes: DS996359_1_729

88. enoyl-[acyl-carrier-protein] reductase (NADH) (n-C18:1) (rxn08398_c0), EC 1.3.1.9
   H+ + NADH + trans-3-cis-11-vacceoyl-[acyl-carrier protein] <=> NAD + Octadecenoyl-ACP  (cytosol)
   Genes: DS996353_1_35

89. fatty-acid-CoA ligase (decanoate transport via vectoral Co-A coupling) (rxn08448_c0), EC 6.2.1.2, 6.2.1.3
   ATP [cytosol] + CoA [cytosol] + H+ [extracellular space] + Decanoate [extracellular space] => PPi [cytosol] + 2 H+ [cytosol] + AMP [cytosol] + Decanoyl-CoA [cytosol]
   Genes: DS996354_1_40 or DS996359_1_150 or DS996359_1_69

90. fatty-acid-CoA ligase (dodecanoate transport via vectoral Co-A coupling) (rxn08449_c0), EC 6.2.1.2, 6.2.1.3
   ATP [cytosol] + CoA [cytosol] + H+ [extracellular space] + ddca [extracellular space] => PPi [cytosol] + 2 H+ [cytosol] + AMP [cytosol] + Lauroyl-CoA [cytosol]
   Genes: DS996354_1_40 or DS996359_1_150 or DS996359_1_69

91. fatty-acid-CoA ligase (tetradecanoate transport via vectoral Co-A coupling) (rxn08450_c0), EC 6.2.1.2, 6.2.1.3
   ATP [cytosol] + CoA [cytosol] + H+ [extracellular space] + Myristic acid [extracellular space] => PPi [cytosol] + 2 H+ [cytosol] + AMP [cytosol] + Myristoyl-CoA [cytosol]
   Genes: DS996354_1_40 or DS996359_1_150 or DS996359_1_69

92. fatty-acid-CoA ligase (tetradecenoate transport via vectoral Co-A coupling) (rxn08451_c0), EC 6.2.1.2, 6.2.1.3
   ATP [cytosol] + CoA [cytosol] + H+ [extracellular space] + tetradecenoate [extracellular space] => PPi [cytosol] + H+ [cytosol] + AMP [cytosol] + Tetradecenoyl-CoA [cytosol]
   Genes: DS996354_1_40 or DS996359_1_150 or DS996359_1_69

93. fatty-acid-CoA ligase (hexadecanoate transport via vectoral Co-A coupling) (rxn08452_c0), EC 6.2.1.2, 6.2.1.3
   ATP [cytosol] + CoA [cytosol] + H+ [extracellular space] + Palmitate [extracellular space] => PPi [cytosol] + 2 H+ [cytosol] + AMP [cytosol] + Palmitoyl-CoA [cytosol]
   Genes: DS996354_1_40 or DS996359_1_150 or DS996359_1_69

94. fatty-acid-CoA ligase (hexadecenoate transport via vectoral Co-A coupling) (rxn08453_c0), EC 6.2.1.2, 6.2.1.3
   ATP [cytosol] + CoA [cytosol] + H+ [extracellular space] + hexadecenoate [extracellular space] => PPi [cytosol] + H+ [cytosol] + AMP [cytosol] + Hexadecenoyl-CoA [cytosol]
   Genes: DS996354_1_40 or DS996359_1_150 or DS996359_1_69

95. fatty-acid-CoA ligase (octadecanoate transport via vectoral Co-A coupling) (rxn08454_c0), EC 6.2.1.2, 6.2.1.3
   ATP [cytosol] + CoA [cytosol] + H+ [extracellular space] + ocdca [extracellular space] => PPi [cytosol] + 2 H+ [cytosol] + AMP [cytosol] + strcoa [cytosol]
   Genes: DS996354_1_40 or DS996359_1_150 or DS996359_1_69

96. fatty-acid-CoA ligase (octadecenoate transport via vectoral Co-A coupling) (rxn08455_c0), EC 6.2.1.2, 6.2.1.3
   ATP [cytosol] + CoA [cytosol] + H+ [extracellular space] + octadecenoate [extracellular space] => PPi [cytosol] + H+ [cytosol] + AMP [cytosol] + Octadecenoyl-CoA [cytosol]
   Genes: DS996354_1_40 or DS996359_1_150 or DS996359_1_69

97. fatty-acid-CoA ligase (hexanoate transport via vectoral Co-A coupling) (rxn08456_c0), EC 6.2.1.2, 6.2.1.3
   ATP [cytosol] + CoA [cytosol] + H+ [extracellular space] + Hexanoate [extracellular space] => PPi [cytosol] + 2 H+ [cytosol] + AMP [cytosol] + Hexanoyl-CoA [cytosol]
   Genes: DS996354_1_40 or DS996359_1_150 or DS996359_1_69

98. fatty-acid-CoA ligase (octanoate transport via vectoral Co-A coupling) (rxn08457_c0), EC 6.2.1.2, 6.2.1.3
   ATP [cytosol] + CoA [cytosol] + H+ [extracellular space] + octanoate [extracellular space] => PPi [cytosol] + 2 H+ [cytosol] + AMP [cytosol] + Octanoyl-CoA [cytosol]
   Genes: DS996354_1_40 or DS996359_1_150 or DS996359_1_69

99. fatty-acid--CoA ligase (octadecynoate) (rxn09447_c0), EC 6.2.1.2, 6.2.1.3
   ATP + CoA + octadecynoate => PPi + AMP + Octadecynoyl-CoA  (cytosol)
   Genes: DS996354_1_40 or DS996359_1_150 or DS996359_1_69

100. fatty-acyl-ACP hydrolase (rxn09456_c0), EC 3.1.2.14
   H2O + Octadecanoyl-ACP => H+ + ACP + ocdca  (cytosol)

101. fatty-acid--CoA ligase (Iso-C16:1) (rxn10019_c0), EC 6.2.1.2, 6.2.1.3
   ATP + CoA + Fatty acid (Iso-C16:1) <=> PPi + H+ + AMP + Iso-C16:1 CoA  (cytosol)
   Genes: DS996354_1_40 or DS996359_1_150 or DS996359_1_69

102. fatty-acid--CoA ligase (anteiso-C17:1) (rxn10020_c0), EC 6.2.1.2, 6.2.1.3
   ATP + CoA + Fatty acid (Anteiso-C17:1) <=> PPi + H+ + AMP + Anteiso-C17:1 CoA  (cytosol)
   Genes: DS996354_1_40 or DS996359_1_150 or DS996359_1_69

103. fatty-acid--CoA ligase (Iso-C17:1) (rxn10021_c0), EC 6.2.1.2, 6.2.1.3
   ATP + CoA + Fatty acid (Iso-C17:1) <=> PPi + H+ + AMP + Iso-C17:1 CoA  (cytosol)
   Genes: DS996354_1_40 or DS996359_1_150 or DS996359_1_69

104. fatty-acid--CoA ligase (Iso-C14:0) (rxn10404_c0), EC 6.2.1.2, 6.2.1.3
   ATP + CoA + fa1 => PPi + AMP + Iso-C14:0 CoA  (cytosol)
   Genes: DS996354_1_40 or DS996359_1_150 or DS996359_1_69

105. fatty-acid--CoA ligase (anteiso-C15:0) (rxn10405_c0), EC 6.2.1.2, 6.2.1.3
   ATP + CoA + fa4 => PPi + AMP + Anteiso-C15:0 CoA  (cytosol)
   Genes: DS996354_1_40 or DS996359_1_150 or DS996359_1_69

106. fatty-acid--CoA ligase (Iso-C15:0) (rxn10406_c0), EC 6.2.1.2, 6.2.1.3
   ATP + CoA + fa3 => PPi + AMP + Iso-C15:0 CoA  (cytosol)
   Genes: DS996354_1_40 or DS996359_1_150 or DS996359_1_69

107. fatty-acid--CoA ligase (Iso-C16:0) (rxn10407_c0), EC 6.2.1.2, 6.2.1.3
   ATP + CoA + fa6 => PPi + AMP + Iso-C16:0 CoA  (cytosol)
   Genes: DS996354_1_40 or DS996359_1_150 or DS996359_1_69

108. fatty-acid--CoA ligase (Iso-C17:0) (rxn10409_c0), EC 6.2.1.2, 6.2.1.3
   ATP + CoA + fa11 => PPi + AMP + Iso-C17:0 CoA  (cytosol)
   Genes: DS996354_1_40 or DS996359_1_150 or DS996359_1_69

109. acyl coa transferase (c18:1(c9)) (rxn12282_c0), EC 6.2.1.2, 6.2.1.3
   ATP + CoA + Oleate => PPi + H+ + AMP + cis-octadec-9-enoyl-coa  (cytosol)
   Genes: DS996354_1_40 or DS996359_1_150 or DS996359_1_69

110. b-ketoacyl synthetase (Iso-C14:0) (rxn13667_c0), EC 2.3.1.179, 2.3.1.41
   12 H+ + 8 NADPH + 4 Malonyl-acyl-carrierprotein- + Iso-C6:0 ACP => 4 H2O + 4 CO2 + 8 NADP + 4 ACP + Iso-C14:0 ACP  (cytosol)
   Genes: DS996351_1_159

111. b-ketoacyl synthetase (Iso-C15:0) (rxn13668_c0), EC 2.3.1.179, 2.3.1.41
   12 H+ + 8 NADPH + 4 Malonyl-acyl-carrierprotein- + Iso-C7:0 ACP => 4 H2O + 4 CO2 + 8 NADP + 4 ACP + iso-C15:0 ACP  (cytosol)
   Genes: DS996351_1_159

112. b-ketoacyl synthetase (C15:0) (rxn13669_c0), EC 2.3.1.179, 2.3.1.41
   15 H+ + 10 NADPH + 5 Malonyl-acyl-carrierprotein- + Fatty Acid (n-C5:0 ACP) => 5 H2O + 5 CO2 + 10 NADP + 5 ACP + pentadecanoyl-ACP (n-C15:0ACP)  (cytosol)
   Genes: DS996351_1_159

113. b-ketoacyl synthetase (Iso-C16:0) (rxn13671_c0), EC 2.3.1.179, 2.3.1.41
   15 H+ + 10 NADPH + 5 Malonyl-acyl-carrierprotein- + Iso-C6:0 ACP => 5 H2O + 5 CO2 + 10 NADP + 5 ACP + Iso-C16:0 ACP  (cytosol)
   Genes: DS996351_1_159

114. b-ketoacyl synthetase (C17:0) (rxn13673_c0), EC 2.3.1.179, 2.3.1.41
   18 H+ + 12 NADPH + 6 Malonyl-acyl-carrierprotein- + Fatty Acid (n-C5:0 ACP) => 6 H2O + 6 CO2 + 12 NADP + 6 ACP + heptadecanoyl-ACP (n-C17:0ACP)  (cytosol)
   Genes: DS996351_1_159

Genes: DS996354_1_40, DS996359_1_150, DS996359_1_69, DS996351_1_210, DS996353_1_35, DS996359_1_729, DS996351_1_161, DS996351_1_159, DS996351_1_162, DS996359_1_105, DS996359_1_125, DS996359_1_515